# Microbial metabolism in diverse environments - Vibrio harveyi (part 1 of 2)
KEGG pathway vhr01120
Organism: Vibrio harveyi (Prokaryotes > Bacteria > other Gammaproteobacteria > Vibrio)
The steps and any description are KEGG's general ones. This genome's genes are matched to them by orthology.
Class: Pathway map

Pentose phosphate pathway (Pentose phosphate cycle) (module M00004, complete in this genome):
1. beta-D-Glucose 6-phosphate <=> D-Glucono-1,5-lactone 6-phosphate. beta-D-Glucose 6-phosphate + NADP+ <=> D-Glucono-1,5-lactone 6-phosphate + NADPH + H+ (R02736, EC 1.1.1.363, 1.1.1.49). Catalysed by glucose-6-phosphate 1-dehydrogenase: AL538_01195. Alternatively: beta-D-Glucose 6-phosphate + NAD+ <=> D-Glucono-1,5-lactone 6-phosphate + NADH + H+ (R10907, EC 1.1.1.363). Catalysed by glucose-6-phosphate 1-dehydrogenase: AL538_01195.
2. D-Glucono-1,5-lactone 6-phosphate <=> 6-Phospho-D-gluconate. D-Glucono-1,5-lactone 6-phosphate + H2O <=> 6-Phospho-D-gluconate (R02035, EC 3.1.1.31). Catalysed by 6-phosphogluconolactonase: pgl (AL538_01190); 6-phosphogluconolactonase: AL538_26605.
3. 6-Phospho-D-gluconate <=> D-Ribulose 5-phosphate. 6-Phospho-D-gluconate + NADP+ <=> D-Ribulose 5-phosphate + CO2 + NADPH + H+ (R01528, EC 1.1.1.44). Catalysed by 6-phosphogluconate dehydrogenase: AL538_01185. Alternatively: 6-Phospho-D-gluconate + NAD+ <=> D-Ribulose 5-phosphate + CO2 + NADH + H+ (R10221, EC 1.1.1.343). Catalysed by 6-phosphogluconate dehydrogenase: AL538_01185.
4. D-Ribulose 5-phosphate <=> D-Xylulose 5-phosphate (R01529, EC 5.1.3.1). Catalysed by ribulose-phosphate 3-epimerase: AL538_07740, AL538_17735.
5. From the product of step 3: D-Ribulose 5-phosphate <=> D-Ribose 5-phosphate. D-Ribose 5-phosphate <=> D-Ribulose 5-phosphate (R01056, EC 5.3.1.6). Catalysed by ribose 5-phosphate isomerase A: AL538_06890, AL538_17710.
6. D-Ribose 5-phosphate + D-Xylulose 5-phosphate <=> Sedoheptulose 7-phosphate + D-Glyceraldehyde 3-phosphate. Sedoheptulose 7-phosphate + D-Glyceraldehyde 3-phosphate <=> D-Ribose 5-phosphate + D-Xylulose 5-phosphate (R01641, EC 2.2.1.1). Catalysed by transketolase: tkt (AL538_06945), tkt (AL538_17715), tkt (AL538_26145).
7. Sedoheptulose 7-phosphate + D-Glyceraldehyde 3-phosphate <=> D-Erythrose 4-phosphate + D-Fructose 6-phosphate (R08575, EC 2.2.1.2). Catalysed by transaldolase: tal (AL538_17720), tal (AL538_26140).
8. D-Erythrose 4-phosphate + D-Xylulose 5-phosphate <=> D-Fructose 6-phosphate + D-Glyceraldehyde 3-phosphate. D-Fructose 6-phosphate + D-Glyceraldehyde 3-phosphate <=> D-Erythrose 4-phosphate + D-Xylulose 5-phosphate (R01067, EC 2.2.1.1). Catalysed by transketolase: tkt.
9. D-Fructose 6-phosphate <=> alpha-D-Glucose 6-phosphate. alpha-D-Glucose 6-phosphate <=> D-Fructose 6-phosphate (R13199, EC 5.3.1.9). Catalysed by glucose-6-phosphate isomerase: AL538_07695.
10. alpha-D-Glucose 6-phosphate <=> beta-D-Glucose 6-phosphate (R02739, EC 5.1.3.15, 5.3.1.9). Catalysed by glucose-6-phosphate 1-epimerase: AL538_04665; glucose-6-phosphate isomerase: AL538_07695.

Methylcitrate cycle (module M00982, complete in this genome):
1. Oxaloacetate + Propanoyl-CoA <=> 2-Methylcitrate. 2-Methylcitrate + CoA <=> Propanoyl-CoA + Oxaloacetate + H2O (R00931, EC 2.3.3.5). Catalysed by 2-methylcitrate synthase: AL538_17025.
2. 2-Methylcitrate <=> 2-Methyl-trans-aconitate. 2-Methylcitrate <=> 2-Methyl-trans-aconitate + H2O (R11263, EC 4.2.1.117). Catalysed by 2-methylcitrate dehydratase (2-methyl-trans-aconitate forming): AL538_17030.
3. 2-Methyl-trans-aconitate <=> (Z)-But-2-ene-1,2,3-tricarboxylate (R11264, EC 5.3.3.-). Catalysed by 2-methylaconitate isomerase: prpF (AL538_17035).
4. (Z)-But-2-ene-1,2,3-tricarboxylate <=> (2S,3R)-3-Hydroxybutane-1,2,3-tricarboxylate. (2S,3R)-3-Hydroxybutane-1,2,3-tricarboxylate <=> (Z)-But-2-ene-1,2,3-tricarboxylate + H2O (R04425, EC 4.2.1.99). Catalysed by aconitate hydratase 2 / 2-methylisocitrate dehydratase: acnB (AL538_06380).
5. (2S,3R)-3-Hydroxybutane-1,2,3-tricarboxylate <=> Succinate. (2S,3R)-3-Hydroxybutane-1,2,3-tricarboxylate <=> Pyruvate + Succinate (R00409, EC 4.1.3.30). Catalysed by isocitrate/methylisocitrate lyase: AL538_12280; methylisocitrate lyase: AL538_17020.
6. Succinate <=> Fumarate. Quinone + Succinate <=> Hydroquinone + Fumarate (R02164, EC 1.3.5.1). Catalysed by succinate dehydrogenase flavoprotein subunit: AL538_13750; succinate dehydrogenase iron-sulfur subunit: sdhB (AL538_13755); succinate dehydrogenase cytochrome b subunit: AL538_13740; succinate dehydrogenase membrane anchor subunit: sdhD (AL538_13745); succinate dehydrogenase flavoprotein subunit: frdA (AL538_08265); succinate dehydrogenase iron-sulfur subunit: AL538_08270; succinate dehydrogenase subunit C: AL538_08275; succinate dehydrogenase subunit D: AL538_08280.
7. Fumarate <=> (S)-Malate. (S)-Malate <=> Fumarate + H2O (R01082, EC 4.2.1.2). Catalysed by fumarate hydratase, class I: AL538_02970; fumarate hydratase, class II: aspA (AL538_08440); fumarate hydratase E: AL538_26350.
8. (S)-Malate <=> Oxaloacetate. (S)-Malate + NAD+ <=> Oxaloacetate + NADH + H+ (R00342, EC 1.1.1.37). Catalysed by malate dehydrogenase: AL538_11140.

Ectoine biosynthesis, aspartate => ectoine (module M00033, complete in this genome):
1. L-Aspartate <=> 4-Phospho-L-aspartate. ATP + L-Aspartate <=> ADP + 4-Phospho-L-aspartate (R00480, EC 2.7.2.4). Catalysed by aspartate kinase: AL538_01385, AL538_06675, AL538_07590; bifunctional aspartokinase / homoserine dehydrogenase 1: AL538_11810; bifunctional aspartokinase / homoserine dehydrogenase 2: metL (AL538_07855).
2. 4-Phospho-L-aspartate <=> L-Aspartate 4-semialdehyde. L-Aspartate 4-semialdehyde + Orthophosphate + NADP+ <=> 4-Phospho-L-aspartate + NADPH + H+ (R02291, EC 1.2.1.11). Catalysed by aspartate-semialdehyde dehydrogenase: asd (AL538_04565), AL538_04840.
3. L-Aspartate 4-semialdehyde <=> L-2,4-Diaminobutanoate. L-Glutamate + L-Aspartate 4-semialdehyde <=> 2-Oxoglutarate + L-2,4-Diaminobutanoate (R06977, EC 2.6.1.76). Catalysed by diaminobutyrate-2-oxoglutarate transaminase: ectB (AL538_01395), AL538_03280.
4. L-2,4-Diaminobutanoate <=> N(gamma)-Acetyldiaminobutyrate. L-2,4-Diaminobutanoate + Acetyl-CoA <=> N(gamma)-Acetyldiaminobutyrate + CoA (R06978, EC 2.3.1.178). Catalysed by L-2,4-diaminobutyric acid acetyltransferase: ectA (AL538_01400).
5. N(gamma)-Acetyldiaminobutyrate <=> Ectoine. N(gamma)-Acetyldiaminobutyrate <=> H2O + Ectoine (R06979, EC 4.2.1.108). Catalysed by L-ectoine synthase: AL538_01390.

Ascorbate degradation, ascorbate => D-xylulose-5P (module M00550, complete in this genome):
1. Ascorbate <=> L-Ascorbate 6-phosphate. Protein N(pi)-phospho-L-histidine + Ascorbate <=> Protein histidine + L-Ascorbate 6-phosphate (R07671, EC 2.7.1.194). Catalysed by ascorbate PTS system EIIA or EIIAB component: AL538_19090, cmtB (AL538_20875); ascorbate PTS system EIIB component: AL538_19095, AL538_20870; ascorbate PTS system EIIC component: AL538_20865.
2. L-Ascorbate 6-phosphate <=> 3-Dehydro-L-gulonate 6-phosphate. L-Ascorbate 6-phosphate + H2O <=> 3-Dehydro-L-gulonate 6-phosphate (R07677, EC 3.1.1.-). Catalysed by L-ascorbate 6-phosphate lactonase: AL538_19105.
3. 3-Dehydro-L-gulonate 6-phosphate <=> L-Xylulose 5-phosphate. 3-Dehydro-L-gulonate 6-phosphate + H+ <=> L-Xylulose 5-phosphate + CO2 (R07125, EC 4.1.1.85). Catalysed by 3-dehydro-L-gulonate-6-phosphate decarboxylase: ulaD (AL538_19075).
4. L-Xylulose 5-phosphate <=> L-Ribulose 5-phosphate. L-Ribulose 5-phosphate <=> L-Xylulose 5-phosphate (R03244, EC 5.1.3.22). Catalysed by L-ribulose-5-phosphate 3-epimerase: AL538_19070.
5. L-Ribulose 5-phosphate <=> D-Xylulose 5-phosphate (R05850, EC 5.1.3.4). Catalysed by L-ribulose-5-phosphate 4-epimerase: araD (AL538_19085).

Entner-Doudoroff pathway, glucose-6P => glyceraldehyde-3P + pyruvate (module M00008, complete in this genome):
1. beta-D-Glucose 6-phosphate <=> D-Glucono-1,5-lactone 6-phosphate. Reaction R02736 (AL538_01195), as in step 1 of module M00004.
2. D-Glucono-1,5-lactone 6-phosphate <=> 6-Phospho-D-gluconate. Reaction R02035 (pgl, AL538_26605), as in step 2 of module M00004.
3. 6-Phospho-D-gluconate <=> 2-Dehydro-3-deoxy-6-phospho-D-gluconate. 6-Phospho-D-gluconate <=> 2-Dehydro-3-deoxy-6-phospho-D-gluconate + H2O (R02036, EC 4.2.1.12). Catalysed by phosphogluconate dehydratase: AL538_09975.
4. 2-Dehydro-3-deoxy-6-phospho-D-gluconate <=> D-Glyceraldehyde 3-phosphate + Pyruvate (R05605, EC 4.1.2.14). Catalysed by 2-dehydro-3-deoxyphosphogluconate aldolase / (4S)-4-hydroxy-2-oxoglutarate aldolase: AL538_09990, AL538_15555, AL538_19690, AL538_19760, AL538_26615.

Assimilatory sulfate reduction, sulfate => H2S (module M00176, complete in this genome):
1. Sulfate <=> Adenylyl sulfate. ATP + Sulfate <=> Diphosphate + Adenylyl sulfate (R00529, EC 2.7.7.4). Catalysed by sulfate adenylyltransferase subunit 1: AL538_11010; sulfate adenylyltransferase subunit 2: AL538_11005.
2. Adenylyl sulfate <=> 3'-Phosphoadenylyl sulfate. ATP + Adenylyl sulfate <=> ADP + 3'-Phosphoadenylyl sulfate (R00509, EC 2.7.1.25). Catalysed by adenylylsulfate kinase: cysC (AL538_11020).
3. 3'-Phosphoadenylyl sulfate <=> Sulfite. Thioredoxin + 3'-Phosphoadenylyl sulfate <=> Thioredoxin disulfide + Sulfite + Adenosine 3',5'-bisphosphate (R02021, EC 1.8.4.8). Catalysed by phosphoadenosine phosphosulfate reductase: AL538_07650.
4. Sulfite <=> Hydrogen sulfide. Hydrogen sulfide + 3 NADP+ + 3 H2O <=> Sulfite + 3 NADPH + 3 H+ (R00858, EC 1.8.1.2). Catalysed by sulfite reductase (NADPH) flavoprotein alpha-component: AL538_07660; sulfite reductase (NADPH) hemoprotein beta-component: AL538_07655; anaerobic sulfite reductase subunit A: AL538_20140.

Dissimilatory nitrate reduction, nitrate => ammonia (module M00530, complete in this genome):
1. Nitrate => Nitrite. Nitrite + Acceptor + H2O <=> Nitrate + Reduced acceptor (R00798, EC 1.7.99.-). Catalysed by assimilatory nitrate reductase catalytic subunit: AL538_25225; nitrate reductase (cytochrome): AL538_22670; nitrate reductase (cytochrome), electron transfer subunit: AL538_22665. Alternatively: 2 Ferrocytochrome + Nitrate <=> 2 Ferricytochrome + Nitrite + H2O (R03071, EC 1.9.6.1). Catalysed by nitrate reductase (cytochrome): AL538_22670.
2. Nitrite <=> Ammonia. Ammonia + 3 NAD+ + 2 H2O <=> Nitrite + 3 NADH + 3 H+ (R00787, EC 1.7.1.15). Catalysed by nitrite reductase (NADH) large subunit: AL538_24635, AL538_25185; nitrite reductase (NADH) small subunit: nirD (AL538_24630), nirD (AL538_25180). Alternatively: Ammonia + 2 H2O + 6 Ferricytochrome c <=> Nitrite + 6 Ferrocytochrome c + 6 H+ (R05712, EC 1.7.2.2). Catalysed by nitrite reductase (cytochrome c-552): nrfA (AL538_03210).

Phosphate acetyltransferase-acetate kinase pathway, acetyl-CoA => acetate (module M00579, complete in this genome):
1. Acetyl-CoA <=> Acetyl phosphate. Acetyl-CoA + Orthophosphate <=> CoA + Acetyl phosphate (R00230, EC 2.3.1.8). Catalysed by phosphate acetyltransferase: AL538_04050.
2. Acetyl phosphate <=> Acetate. ATP + Acetate <=> ADP + Acetyl phosphate (R00315, EC 2.7.2.1). Catalysed by acetate kinase: AL538_04045, AL538_25485.

Reductive pentose phosphate cycle (Calvin cycle) (module M00165, partly present):
1. CO2 + D-Ribulose 1,5-bisphosphate <=> 3-Phospho-D-glycerate. Reaction R00024. No gene is listed for this step.
2. 3-Phospho-D-glycerate <=> 3-Phospho-D-glyceroyl phosphate. ATP + 3-Phospho-D-glycerate <=> ADP + 3-Phospho-D-glyceroyl phosphate (R01512, EC 2.7.2.3). Catalysed by phosphoglycerate kinase: pgk (AL538_06930).
3. 3-Phospho-D-glyceroyl phosphate <=> D-Glyceraldehyde 3-phosphate. D-Glyceraldehyde 3-phosphate + Orthophosphate + NAD+ <=> 3-Phospho-D-glyceroyl phosphate + NADH + H+ (R01061, EC 1.2.1.12). Catalysed by glyceraldehyde 3-phosphate dehydrogenase (phosphorylating): gap (AL538_04660), AL538_22530.
4. D-Glyceraldehyde 3-phosphate <=> Glycerone phosphate (R01015, EC 5.3.1.1). Catalysed by triosephosphate isomerase (TIM): AL538_10745.
5. D-Glyceraldehyde 3-phosphate + Glycerone phosphate <=> D-Fructose 1,6-bisphosphate. D-Fructose 1,6-bisphosphate <=> Glycerone phosphate + D-Glyceraldehyde 3-phosphate (R01068, EC 4.1.2.13). Catalysed by fructose-bisphosphate aldolase, class II: AL538_00170, AL538_06925, AL538_18395.
6. D-Fructose 1,6-bisphosphate <=> D-Fructose 6-phosphate. D-Fructose 1,6-bisphosphate + H2O <=> D-Fructose 6-phosphate + Orthophosphate (R00762, EC 3.1.3.11). Catalysed by fructose-1,6-bisphosphatase II: glpX (AL538_10770); fructose-1,6-bisphosphatase I: AL538_11090.
7. D-Fructose 6-phosphate + D-Glyceraldehyde 3-phosphate <=> D-Erythrose 4-phosphate + D-Xylulose 5-phosphate. Reaction R01067 (tkt), as in step 8 of module M00004.
8. D-Erythrose 4-phosphate + Glycerone phosphate <=> Sedoheptulose 1,7-bisphosphate. Sedoheptulose 1,7-bisphosphate <=> Glycerone phosphate + D-Erythrose 4-phosphate (R01829, EC 4.1.2.13). Catalysed by fructose-bisphosphate aldolase, class II: AL538_00170, AL538_06925, AL538_18395.
9. From the product of step 7: D-Erythrose 4-phosphate + D-Fructose 6-phosphate <=> Sedoheptulose 7-phosphate + D-Glyceraldehyde 3-phosphate. Reaction R08575 (tal), as in step 7 of module M00004.
10. From the product of step 8: Sedoheptulose 1,7-bisphosphate <=> Sedoheptulose 7-phosphate. Reaction R01845. No gene is listed for this step.
11. Sedoheptulose 7-phosphate + D-Glyceraldehyde 3-phosphate <=> D-Ribose 5-phosphate + D-Xylulose 5-phosphate. Reaction R01641 (tkt), as in step 6 of module M00004.
12. D-Ribose 5-phosphate <=> D-Ribulose 5-phosphate. Reaction R01056 (AL538_06890, AL538_17710), as in step 5 of module M00004.
13. From the product of step 11: D-Xylulose 5-phosphate <=> D-Ribulose 5-phosphate. Reaction R01529 (AL538_07740, AL538_17735), as in step 4 of module M00004.
14. D-Ribulose 5-phosphate <=> D-Ribulose 1,5-bisphosphate. Reaction R01523. No gene is listed for this step.

Reductive citrate cycle (Arnon-Buchanan cycle) (module M00173, partly present):
1. Acetyl-CoA <=> Pyruvate. Reaction R01196 or R10866. No gene is listed for this step.
2. Pyruvate <=> Phosphoenolpyruvate. ATP + Pyruvate + H2O <=> AMP + Phosphoenolpyruvate + Orthophosphate (R00199, EC 2.7.9.2). Catalysed by pyruvate, water dikinase: AL538_21780.
3. Phosphoenolpyruvate <=> Oxaloacetate. Orthophosphate + Oxaloacetate <=> H2O + Phosphoenolpyruvate + CO2 (R00345, EC 4.1.1.31). Catalysed by phosphoenolpyruvate carboxylase: AL538_07840.
4. Oxaloacetate <=> (S)-Malate. Reaction R00342 (AL538_11140), as in step 8 of module M00982.
5. (S)-Malate <=> Fumarate. Reaction R01082 (AL538_02970, aspA, AL538_26350), as in step 7 of module M00982.
6. Fumarate <=> Succinate. Reaction R02164 (AL538_13750, sdhB, AL538_13740, sdhD, frdA, AL538_08270, AL538_08275, AL538_08280), as in step 6 of module M00982.
7. Succinate <=> Succinyl-CoA. ATP + Succinate + CoA <=> ADP + Orthophosphate + Succinyl-CoA (R00405, EC 6.2.1.5). Catalysed by succinyl-CoA synthetase alpha subunit: AL538_13775; succinyl-CoA synthetase beta subunit: AL538_13770.
8. Succinyl-CoA <=> 2-Oxoglutarate. Reaction R01197. No gene is listed for this step.
9. 2-Oxoglutarate <=> Isocitrate. Isocitrate + NADP+ <=> 2-Oxoglutarate + CO2 + NADPH + H+ (R00267, EC 1.1.1.42). Catalysed by isocitrate dehydrogenase: AL538_14740.
10. Isocitrate <=> cis-Aconitate. Isocitrate <=> cis-Aconitate + H2O (R01900, EC 4.2.1.3). Catalysed by aconitate hydratase 2 / 2-methylisocitrate dehydratase: acnB.
11. cis-Aconitate <=> Citrate. Citrate <=> cis-Aconitate + H2O (R01325, EC 4.2.1.3). Catalysed by aconitate hydratase 2 / 2-methylisocitrate dehydratase: acnB.
12. Citrate <=> (3S)-Citryl-CoA. Reaction R01322. No gene is listed for this step.
13. (3S)-Citryl-CoA <=> Oxaloacetate + Acetyl-CoA. Reaction R00354. No gene is listed for this step.

Formaldehyde assimilation, serine pathway (module M00346, partly present):
1. Glycine <=> L-Serine. 5,10-Methylenetetrahydrofolate + Glycine + H2O <=> Tetrahydrofolate + L-Serine (R00945, EC 2.1.2.1). Catalysed by glycine hydroxymethyltransferase: glyA (AL538_13035), glyA (AL538_23870).
2. L-Serine <=> Hydroxypyruvate. L-Serine + Glyoxylate <=> Hydroxypyruvate + Glycine (R00588, EC 2.6.1.45). Catalysed by alanine-glyoxylate transaminase / serine-glyoxylate transaminase / serine-pyruvate transaminase: AL538_07585.
3. Hydroxypyruvate <=> D-Glycerate. D-Glycerate + NAD+ <=> Hydroxypyruvate + NADH + H+ (R01388, EC 1.1.1.29). Catalysed by glycerate dehydrogenase: AL538_07410.
4. D-Glycerate <=> 2-Phospho-D-glycerate. D-Glycerate + ATP <=> 2-Phospho-D-glycerate + ADP (R08572, EC 2.7.1.165). Catalysed by glycerate 2-kinase: AL538_18500.
5. 2-Phospho-D-glycerate <=> Phosphoenolpyruvate. 2-Phospho-D-glycerate <=> Phosphoenolpyruvate + H2O (R00658, EC 4.2.1.11). Catalysed by enolase 1/2/3: AL538_06745.
6. Phosphoenolpyruvate <=> Oxaloacetate. Reaction R00345 (AL538_07840), as in step 3 of module M00173.
7. Oxaloacetate <=> (S)-Malate. Reaction R00342 (AL538_11140), as in step 8 of module M00982.
8. (S)-Malate <=> L-Malyl-CoA. Reaction R01256. No gene is listed for this step.
9. L-Malyl-CoA <=> Glyoxylate. Reaction R00473. No gene is listed for this step.
10. Glyoxylate <=> Glycine. Reaction R00588 (AL538_07585), as in step 2 of module M00346.

Galacturonate degradation, bacteria, galacturonate => pyruvate + glyceraldehyde-3P (module M00631, partly present):
1. D-Galacturonate <=> D-Tagaturonate (R01983, EC 5.3.1.12). Catalysed by glucuronate isomerase: AL538_19770.
2. D-Tagaturonate <=> D-Altronate. Reaction R02555. No gene is listed for this step.
3. D-Altronate <=> 2-Dehydro-3-deoxy-D-gluconate. Reaction R01540. No gene is listed for this step.
4. 2-Dehydro-3-deoxy-D-gluconate <=> 2-Dehydro-3-deoxy-6-phospho-D-gluconate. ATP + 2-Dehydro-3-deoxy-D-gluconate <=> ADP + 2-Dehydro-3-deoxy-6-phospho-D-gluconate (R01541, EC 2.7.1.45). Catalysed by 2-dehydro-3-deoxygluconokinase: AL538_15550, AL538_19685, AL538_19765, AL538_26620.
5. 2-Dehydro-3-deoxy-6-phospho-D-gluconate <=> Pyruvate + D-Glyceraldehyde 3-phosphate. Reaction R05605 (AL538_09990, AL538_15555, AL538_19690, AL538_19760, AL538_26615), as in step 4 of module M00008.

Further reactions:
* Acetyl-CoA <=> Malonyl-CoA. ATP + Acetyl-CoA + HCO3- <=> ADP + Orthophosphate + Malonyl-CoA (R00742, EC 6.4.1.2). Catalysed by acetyl-CoA carboxylase, biotin carboxylase subunit: accC (AL538_08480); acetyl-CoA carboxylase carboxyl transferase subunit alpha: AL538_05395; acetyl-CoA carboxylase carboxyl transferase subunit beta: AL538_04825; acetyl-CoA carboxylase biotin carboxyl carrier protein: AL538_08475.
* 3-Hydroxypropionyl-CoA <=> Propenoyl-CoA. 3-Hydroxypropionyl-CoA <=> Propenoyl-CoA + H2O (R03045, EC 4.2.1.17). Catalysed by 3-hydroxyacyl-CoA dehydrogenase / enoyl-CoA hydratase / 3-hydroxybutyryl-CoA epimerase: AL538_04905; 3-hydroxyacyl-CoA dehydrogenase / enoyl-CoA hydratase / 3-hydroxybutyryl-CoA epimerase / enoyl-CoA isomerase: fadB (AL538_09770).
* Propenoyl-CoA <=> Propanoyl-CoA. Propanoyl-CoA + NADP+ <=> Propenoyl-CoA + NADPH + H+ (R00919, EC 1.3.1.-). Catalysed by acrylyl-CoA reductase (NADPH): AL538_09760.
* Crotonoyl-CoA <=> (S)-3-Hydroxybutanoyl-CoA. (S)-3-Hydroxybutanoyl-CoA <=> Crotonoyl-CoA + H2O (R03026, EC 4.2.1.17). Catalysed by 3-hydroxyacyl-CoA dehydrogenase / enoyl-CoA hydratase / 3-hydroxybutyryl-CoA epimerase: AL538_04905; 3-hydroxyacyl-CoA dehydrogenase / enoyl-CoA hydratase / 3-hydroxybutyryl-CoA epimerase / enoyl-CoA isomerase: fadB.
* (S)-3-Hydroxybutanoyl-CoA <=> Acetoacetyl-CoA. (S)-3-Hydroxybutanoyl-CoA + NAD+ <=> Acetoacetyl-CoA + NADH + H+ (R01975, EC 1.1.1.35). Catalysed by 3-hydroxyacyl-CoA dehydrogenase / enoyl-CoA hydratase / 3-hydroxybutyryl-CoA epimerase: AL538_04905; 3-hydroxyacyl-CoA dehydrogenase / enoyl-CoA hydratase / 3-hydroxybutyryl-CoA epimerase / enoyl-CoA isomerase: fadB.
* Acetoacetyl-CoA <=> Acetyl-CoA. 2 Acetyl-CoA <=> CoA + Acetoacetyl-CoA (R00238, EC 2.3.1.16, 2.3.1.9). Catalysed by acetyl-CoA C-acetyltransferase: AL538_18445, AL538_22640, AL538_23665; acetyl-CoA acyltransferase: fadI (AL538_04910), fadA (AL538_09765).
* Acetaldehyde <=> Acetyl-CoA. Acetaldehyde + CoA + NAD+ <=> Acetyl-CoA + NADH + H+ (R00228, EC 1.2.1.10). Catalysed by acetaldehyde dehydrogenase / alcohol dehydrogenase: AL538_04550.
* Acetoacetyl-CoA <=> (R)-3-Hydroxybutanoyl-CoA. (R)-3-Hydroxybutanoyl-CoA + NADP+ <=> Acetoacetyl-CoA + NADPH + H+ (R01977, EC 1.1.1.36). Catalysed by acetoacetyl-CoA reductase: AL538_22635.
* Oxaloacetate + Acetyl-CoA <=> Citrate. Citrate + CoA <=> Acetyl-CoA + H2O + Oxaloacetate (R00351, EC 2.3.3.1, 2.3.3.5). Catalysed by citrate synthase: gltA (AL538_13735); 2-methylcitrate synthase: AL538_17025.
* Isocitrate <=> Oxalosuccinate. Isocitrate + NADP+ <=> Oxalosuccinate + NADPH + H+ (R01899, EC 1.1.1.42). Catalysed by isocitrate dehydrogenase: AL538_14740.
* Oxalosuccinate <=> 2-Oxoglutarate. Oxalosuccinate <=> 2-Oxoglutarate + CO2 (R00268, EC 1.1.1.42). Catalysed by isocitrate dehydrogenase: AL538_14740.
* 2-Oxoglutarate <=> L-Glutamate. L-Glutamate + NADP+ + H2O <=> 2-Oxoglutarate + Ammonia + NADPH + H+ (R00248, EC 1.4.1.13). Catalysed by glutamate synthase (NADPH) large chain: AL538_11750, AL538_11760; glutamate synthase (NADPH) small chain: AL538_11745, gltD (AL538_11755), AL538_16105.
* 5-Oxopentanoate <=> Glutarate. 5-Oxopentanoate + NAD+ + H2O <=> Glutarate + NADH + H+ (R02401, EC 1.2.1.20). Catalysed by succinate-semialdehyde dehydrogenase / glutarate-semialdehyde dehydrogenase: gabD (AL538_07130).
* (S)-2-Hydroxyglutarate <=> 2-Oxoglutarate. (S)-2-Hydroxyglutarate + Quinone <=> 2-Oxoglutarate + Hydroquinone (R12217, EC 1.1.5.13). Catalysed by (S)-2-hydroxyglutarate dehydrogenase: AL538_20670.
* L-Lysine <=> D-Lysine (R00460, EC 5.1.1.10). Catalysed by amino-acid racemase: AL538_25760.
* (R)-2-Hydroxyglutarate <=> 2-Oxoglutarate (R13036, EC 1.1.-.-). Catalysed by (R)-2-hydroxyglutarate dehydrogenase: AL538_02180.
* 5-Carboxy-2-pentenoyl-CoA <=> (3S)-3-Hydroxyadipyl-CoA. 5-Carboxy-2-pentenoyl-CoA + H2O <=> (3S)-3-Hydroxyadipyl-CoA (R06942, EC 4.2.1.17). Catalysed by 3-hydroxyacyl-CoA dehydrogenase / enoyl-CoA hydratase / 3-hydroxybutyryl-CoA epimerase: AL538_04905; 3-hydroxyacyl-CoA dehydrogenase / enoyl-CoA hydratase / 3-hydroxybutyryl-CoA epimerase / enoyl-CoA isomerase: fadB.
* (3S)-3-Hydroxyadipyl-CoA <=> 3-Oxoadipyl-CoA. (3S)-3-Hydroxyadipyl-CoA + NAD+ <=> 3-Oxoadipyl-CoA + NADH + H+ (R06941, EC 1.1.1.35). Catalysed by 3-hydroxyacyl-CoA dehydrogenase / enoyl-CoA hydratase / 3-hydroxybutyryl-CoA epimerase: AL538_04905; 3-hydroxyacyl-CoA dehydrogenase / enoyl-CoA hydratase / 3-hydroxybutyryl-CoA epimerase / enoyl-CoA isomerase: fadB.
* 3-Oxoadipyl-CoA <=> Succinyl-CoA. Succinyl-CoA + Acetyl-CoA <=> CoA + 3-Oxoadipyl-CoA (R00829, EC 2.3.1.16). Catalysed by acetyl-CoA acyltransferase: fadI, fadA.
* Acetate <=> Acetyl-CoA. ATP + Acetate + CoA <=> AMP + Diphosphate + Acetyl-CoA (R00235, EC 6.2.1.1). Catalysed by acetyl-CoA synthetase: acs (AL538_08465).
* Formate + Tetrahydrofolate <=> 10-Formyltetrahydrofolate. Tetrahydrofolate + Formate + ATP <=> ADP + Orthophosphate + 10-Formyltetrahydrofolate (R00943, EC 6.3.4.3). Catalysed by formate--tetrahydrofolate ligase: AL538_24005.
* 10-Formyltetrahydrofolate <=> 5,10-Methenyltetrahydrofolate. 5,10-Methenyltetrahydrofolate + H2O <=> 10-Formyltetrahydrofolate + H+ (R01655, EC 3.5.4.9). Catalysed by methylenetetrahydrofolate dehydrogenase (NADP+) / methenyltetrahydrofolate cyclohydrolase: AL538_13920.
* 5,10-Methenyltetrahydrofolate <=> 5,10-Methylenetetrahydrofolate. 5,10-Methylenetetrahydrofolate + NADP+ <=> 5,10-Methenyltetrahydrofolate + NADPH (R01220, EC 1.5.1.5). Catalysed by methylenetetrahydrofolate dehydrogenase (NADP+) / methenyltetrahydrofolate cyclohydrolase: AL538_13920.
* 5,10-Methylenetetrahydrofolate <=> 5-Methyltetrahydrofolate. 5-Methyltetrahydrofolate + NAD+ <=> 5,10-Methylenetetrahydrofolate + NADH + H+ (R07168, EC 1.5.1.54). Catalysed by methylenetetrahydrofolate reductase (NADH): metF (AL538_07850).
* L-Lysine <=> Cadaverine. L-Lysine <=> Cadaverine + CO2 (R00462, EC 4.1.1.18). Catalysed by lysine decarboxylase: AL538_08555.
* (2R)-3-Sulfolactate <=> 3-Sulfopyruvate. (2R)-3-Sulfolactate + NAD+ <=> 3-Sulfopyruvate + NADH + H+ (R07136, EC 1.1.1.37). Catalysed by malate dehydrogenase: AL538_11140.
* 5-Carboxymethyl-2-hydroxymuconate <=> 5-Carboxy-2-oxohept-3-enedioate (R04379, EC 5.3.3.10). Catalysed by 5-carboxymethyl-2-hydroxymuconate isomerase: AL538_10750.
* 3-Oxopropanoate <=> Acetyl-CoA. 3-Oxopropanoate + CoA + NAD+ <=> Acetyl-CoA + CO2 + NADH + H+ (R00705, EC 1.2.1.18, 1.2.1.27). Catalysed by malonate-semialdehyde dehydrogenase (acetylating) / methylmalonate-semialdehyde dehydrogenase: mmsA (AL538_23670).
* 3-Oxopropanoate <=> Acetyl-CoA. 3-Oxopropanoate + CoA + NADP+ <=> Acetyl-CoA + CO2 + NADPH + H+ (R00706, EC 1.2.1.18). Catalysed by malonate-semialdehyde dehydrogenase (acetylating) / methylmalonate-semialdehyde dehydrogenase: mmsA.
* D-Fructose 6-phosphate <=> D-Fructose 1,6-bisphosphate. ATP + D-Fructose 6-phosphate <=> ADP + D-Fructose 1,6-bisphosphate (R00756, EC 2.7.1.11). Catalysed by 6-phosphofructokinase 1: pfkA (AL538_08355).
* Oxaloacetate <=> Phosphoenolpyruvate. ATP + Oxaloacetate <=> ADP + Phosphoenolpyruvate + CO2 (R00341, EC 4.1.1.49). Catalysed by phosphoenolpyruvate carboxykinase (ATP): pckA (AL538_10235).
* (S)-Malate <=> Pyruvate + CO2. (S)-Malate + NADP+ <=> Pyruvate + CO2 + NADPH + H+ (R00216, EC 1.1.1.40). Catalysed by malate dehydrogenase (oxaloacetate-decarboxylating)(NADP+): AL538_07870.
* Acetaldehyde <=> Acetate. Acetaldehyde + NADP+ + H2O <=> Acetate + NADPH + H+ (R00711, EC 1.2.1.-). Catalysed by aldehyde dehydrogenase: AL538_01470.
* Glycolate <=> Glyoxylate. Glycolate + NAD+ <=> Glyoxylate + NADH + H+ (R00717, EC 1.1.1.29). Catalysed by glycerate dehydrogenase: AL538_07410.
* Fumarate + Acetoacetate <=> 4-Fumarylacetoacetate. Acetoacetate + Fumarate <=> 4-Fumarylacetoacetate + H2O (R01364, EC 3.7.1.2). Catalysed by fumarylacetoacetate (FAA) hydrolase: AL538_01655.
* (S)-Malate <=> Glyoxylate. (S)-Malate + CoA <=> Acetyl-CoA + H2O + Glyoxylate (R00472, EC 2.3.3.9). Catalysed by malate synthase: AL538_12275, AL538_20735.
* Pyruvate <=> Phosphoenolpyruvate. ATP + Pyruvate <=> ADP + Phosphoenolpyruvate (R00200, EC 2.7.1.40). Catalysed by pyruvate kinase: pyk (AL538_03830), AL538_11290.
* Phosphonoacetaldehyde <=> Acetaldehyde. Phosphonoacetaldehyde + H2O <=> Acetaldehyde + Orthophosphate (R00747, EC 3.11.1.1). Catalysed by phosphonoacetaldehyde hydrolase: AL538_20885.
* Pyruvate <=> Acetyl-CoA. Pyruvate + CoA + NAD+ <=> Acetyl-CoA + CO2 + NADH + H+ (R00209, EC 1.2.1.104). Catalysed by pyruvate dehydrogenase E1 component: aceE (AL538_06480); dihydrolipoyl dehydrogenase: lpdA (AL538_06470), AL538_07805; pyruvate dehydrogenase E2 component (dihydrolipoyllysine-residue acetyltransferase): aceF (AL538_06475).
* Pyruvate <=> Acetyl-CoA. Acetyl-CoA + Formate <=> CoA + Pyruvate (R00212, EC 2.3.1.54). Catalysed by formate C-acetyltransferase: pflB (AL538_04140), pflB (AL538_14660).
* Succinate semialdehyde <=> Succinate. Succinate semialdehyde + NAD+ + H2O <=> Succinate + NADH + H+ (R00713, EC 1.2.1.16). Catalysed by succinate-semialdehyde dehydrogenase / glutarate-semialdehyde dehydrogenase: gabD.
* Succinate semialdehyde <=> Succinate. Succinate semialdehyde + NADP+ + H2O <=> Succinate + NADPH + H+ (R00714, EC 1.2.1.16, 1.2.1.79). Catalysed by succinate-semialdehyde dehydrogenase / glutarate-semialdehyde dehydrogenase: gabD.
* L-Glutamate <=> L-Glutamine. 2 L-Glutamate + NADP+ <=> L-Glutamine + 2-Oxoglutarate + NADPH + H+ (R00114, EC 1.4.1.13). Catalysed by glutamate synthase (NADPH) large chain: AL538_11750, AL538_11760; glutamate synthase (NADPH) small chain: AL538_11745, gltD, AL538_16105.
